L-isoleucine biosynthesis IV in Stanieria cyanosphaera
Subsystem of Stanieria-Cyanosphaera (paromita98/RECONSTRUCTION-OF-GENOME-SCALE-METABOLIC-MODEL), a genome-scale metabolic model of Stanieria cyanosphaera. It holds 18 reactions and 6 genes.

1. Propanoate:CoA ligase (AMP-forming) (rxn00674_c0), EC 6.2.1.17
   ATP + CoA + Propionate → PPi + H+ + AMP + Propionyl-CoA  (cytosol)
   Genes: NC_019748_1_3292779_3294656

2. L-Leucine:2-oxoglutarate aminotransferase (rxn00806_c0), EC 2.6.1.42
   2-Oxoglutarate + L-Leucine ⇌ L-Glutamate + 4MOP  (cytosol)
   Genes: NC_019748_1_2667299_2668189

3. L-Valine:2-oxoglutarate aminotransferase (rxn00903_c0), EC 2.6.1.42
   2-Oxoglutarate + L-Valine ⇌ L-Glutamate + 3-Methyl-2-oxobutanoate  (cytosol)
   Genes: NC_019748_1_2667299_2668189

4. L-Isoleucine:2-oxoglutarate aminotransferase (rxn01575_c0), EC 2.6.1.42
   2-Oxoglutarate + L-Isoleucine ⇌ L-Glutamate + 3MOP  (cytosol)
   Genes: NC_019748_1_2667299_2668189

5. 2,3-Dihydroxy-3-methylbutanoate hydro-lyase (rxn00898_c0), EC 4.2.1.9
   2,3-Dihydroxy-isovalerate → H2O + 3-Methyl-2-oxobutanoate  (cytosol)
   Genes: NC_019748_1_2882904_2881231

6. ATP:propanoate adenylyltransferase (rxn00986_c0), EC 6.2.1.17
   ATP + Propionate → PPi + Propionyladenylate  (cytosol)
   Genes: NC_019748_1_3292779_3294656

7. Propionyladenylate:CoA propionyltransferase (rxn00675_c0), EC 6.2.1.17
   CoA + Propionyladenylate → H+ + AMP + Propionyl-CoA  (cytosol)
   Genes: NC_019748_1_3292779_3294656

8. (R)-2,3-Dihydroxy-3-methylbutanoate hydro-lyase (rxn15467_c0), EC 4.2.1.9
   (2R)-2,3-dihydroxy-3-methylbutanoate → H2O + 3-Methyl-2-oxobutanoate  (cytosol)
   Genes: NC_019748_1_2882904_2881231

9. pyruvate:pyruvate acetaldehydetransferase (decarboxylating) (rxn00003_c0), EC 2.2.1.6, 4.1.3.18
   H+ + 2 Pyruvate → CO2 + ALCTT  (cytosol)
   Genes: NC_019748_1_4818398_4820080 or NC_019748_1_751709_750123

10. 2-Acetolactate pyruvate-lyase (carboxylating) (rxn02185_c0), EC 2.2.1.6, 4.1.3.18
   ALCTT + TPP ⇌ Pyruvate + 2-Hydroxyethyl-ThPP  (cytosol)
   Genes: NC_019748_1_4818398_4820080 or NC_019748_1_751709_750123

11. pyruvate:thiamin diphosphate acetaldehydetransferase (decarboxylating) (rxn00011_c0), EC 2.2.1.6, 4.1.3.18
   H+ + Pyruvate + TPP → CO2 + 2-Hydroxyethyl-ThPP  (cytosol)
   Genes: NC_019748_1_4818398_4820080 or NC_019748_1_751709_750123

12. (S)-2-Aceto-2-hydroxybutanoate pyruvate-lyase (carboxylating) (rxn03194_c0), EC 2.2.1.6, 4.1.3.18
   2-Hydroxyethyl-ThPP + 2-Oxobutyrate ⇌ TPP + 2-Aceto-2-hydroxybutanoate  (cytosol)
   Genes: NC_019748_1_4818398_4820080 or NC_019748_1_751709_750123

13. (S)-2-Acetolactate pyruvate-lyase (carboxylating) (rxn15491_c0), EC 2.2.1.6, 4.1.3.18
   TPP + (2S)-2-hydroxy-2-methyl-3-oxobutanoate ⇌ Pyruvate + 2-Hydroxyethyl-ThPP  (cytosol)
   Genes: NC_019748_1_4818398_4820080 or NC_019748_1_751709_750123

14. pyruvate:2-oxobutanoate acetaldehydetransferase (decarboxylating) (rxn08043_c0), EC 2.2.1.6, 4.1.3.18
   H+ + Pyruvate + 2-Oxobutyrate → CO2 + 2-Aceto-2-hydroxybutanoate  (cytosol)
   Genes: NC_019748_1_4818398_4820080 or NC_019748_1_751709_750123

15. ketol-acid reductoisomerase (2-Acetolactate) (rxn08764_c0), EC 1.1.1.86, 1.1.1.89
   H+ + NADPH + 2-Aceto-2-hydroxybutanoate ⇌ NADP + 2,3-Dihydroxy-3-methylvalerate  (cytosol)
   Genes: NC_019748_1_3684921_3683935

16. (R)-2,3-Dihydroxy-3-methylpentanoate hydro-lyase (rxn03437_c0), EC 4.2.1.9
   2,3-Dihydroxy-3-methylvalerate → H2O + 3MOP  (cytosol)
   Genes: NC_019748_1_2882904_2881231

17. dihydroxy-acid dehydratase (2,3-dihydroxy-3-methylpentanoate) (rxn09889_c0), EC 4.2.1.9
   2,3-Dihydroxy-3-methylvalerate → H2O + (R)-2-Oxo-3-methylpentanoate  (cytosol)
   Genes: NC_019748_1_2882904_2881231

18. pyruvate:pyruvate acetaldehydetransferase (decarboxylating) (rxn15021_c0), EC 2.2.1.6, 4.1.3.18
   H+ + 2 Pyruvate → CO2 + (2S)-2-hydroxy-2-methyl-3-oxobutanoate  (cytosol)
   Genes: NC_019748_1_4818398_4820080 or NC_019748_1_751709_750123